NCI_H226 (SysBioChalmers/EnzymeConstrained_humanModels): Alanine, aspartate and glutamate metabolism
Organism: Homo sapiens
29 reactions and 24 genes.

- 1-pyrroline-5-carboxylate + 2 H2O + NAD+ -> glutamate + H+ + NADH in the mitochondria. HMR_3822 (EC 1.5.1.12), encoded by ALDH4A1.
- AKG + 2 H+ + NADH + NH3 <-> glutamate + H2O + NAD+ in the mitochondria. HMR_3802 (EC 1.4.1.3), encoded by GLUD1. PMID 11254391, 3377777.
- AKG + 2 H+ + NADPH + NH3 <-> glutamate + H2O + NADP+ in the mitochondria. HMR_3804 (EC 1.4.1.3), encoded by GLUD1. PMID 11254391, 3377777.
- AKG + aspartate <-> glutamate + OAA in the mitochondria. HMR_3827 (EC 2.6.1.1), encoded by GOT2. PMID 3207426, 7499788, 7719646.
- AKG + alanine <-> glutamate + pyruvate in the mitochondria. HMR_4109 (EC 2.6.1.2), encoded by GPT2. PMID 15663181, 2088925, 454616.
- 4-aminobutyrate + AKG <-> glutamate + succinate semialdehyde in the mitochondria. HMR_4693 (EC 2.6.1.19), encoded by ABAT.
- H2O + NADP+ + succinate semialdehyde -> 2 H+ + NADPH + succinate in the mitochondria. HMR_4287 (EC 1.2.1.16), encoded by LDHA. PMID 4066712, 7814412.
- H2O + NAD+ + succinate semialdehyde -> 2 H+ + NADH + succinate in the mitochondria. HMR_4285 (EC 1.2.1.24, 1.2.1.16), encoded by ALDH5A1. PMID 3190233, 656447, 7616245, 7814412.
- glutamine + pyruvate -> 2-oxoglutaramate + alanine in the mitochondria. HMR_4197 (EC 2.6.1.15, 2.6.1.63), encoded by KYAT3. PMID 12850267, 1296212, 3003500, 4762917, 4797019, 4822504, 5059882.
- 2-oxoglutaramate + H2O -> AKG + H+ + NH3 in the mitochondria. HMR_4115 (EC 3.5.1.3), encoded by NIT2. PMID 3003502, 319948, 4436326, 5114531, 894284.
- 3-sulfinoalanine + AKG + H+ -> 3-sulfinylpyruvic acid + glutamate in the mitochondria. HMR_3865 (EC 2.6.1.1, 2.6.1.7), encoded by GOT2.
- AKG + tyrosine -> 4-hydroxyphenylpyruvate + glutamate in the mitochondria. HMR_6780 (EC 2.6.1.5, 2.6.1.57, 2.6.1.1), encoded by GOT2.
- asparagine + H2O -> aspartate + H+ + NH3 in the mitochondria. HMR_3862 (EC 3.4.19.5), encoded by ASRGL1.
- acetyl-CoA + aspartate -> CoA + H+ + N-acetyl-L-aspartate in the mitochondria. HMR_8626, encoded by ASPNAT.
- GSSG + H+ + NADPH -> 2 GSH + NADP+ in the mitochondria. HMR_3870 (EC 1.8.1.7), encoded by GSR. PMID 10708558, 10781871, 1154381, 12821209, 237922, 3003504, 31912, 4380255, 6170346, 8981046, 9621574.
- glutamine + H2O -> glutamate + H+ + NH3 in the mitochondria. HMR_3892 (EC 3.5.1.2, 3.5.1.38), encoded by GLS. PMID 11015561, 11130979, 17267261, 6704422.
- GSSG + H+ + NADPH -> 2 GSH + NADP+ in the cytosol. HMR_4118 (EC 1.8.1.7), encoded by GSR. PMID 10708558, 10781871, 1154381, 12821209, 237922, 3003504, 31912, 4380255, 6170346, 8981046, 9621574.
- D-alanine <-> alanine in the cytosol. HMR_7642, encoded by PLPBP.
- aspartate + ATP + citrulline -> AMP + argininosuccinate + H+ + PPi in the cytosol. HMR_3811 (EC 6.3.4.5), encoded by ASS1. PMID 12055339, 518841, 6194510, 650761, 652976, 7776957.
- arginine + fumarate <-> argininosuccinate in the cytosol. HMR_3813 (EC 4.3.2.1), encoded by ASL or CRCP. PMID 11092456, 12055339.
- AKG + aspartate <-> glutamate + OAA in the cytosol. HMR_3829 (EC 2.6.1.1), encoded by GOT1. PMID 3207426, 7499788, 7719646.
- ATP + glutamate + NH3 -> ADP + glutamine + Pi in the cytosol. HMR_3890 (EC 6.3.1.2), encoded by GLUL. PMID 11080211, 1356223, 14583610, 16213501, 7595668, 8838581, 9053810.
- glutamine + H2O -> glutamate + H+ + NH3 in the cytosol. HMR_9802 (EC 3.5.1.2, 3.5.1.38), encoded by GLS2. PMID 11015561, 11130979, 17267261, 6704422.
- glutamate + H+ -> 4-aminobutyrate + CO2 in the cytosol. HMR_4690 (EC 4.1.1.15), encoded by GAD1.
- aspartate + ATP + glutamine + H2O -> AMP + asparagine + glutamate + H+ + PPi in the cytosol. HMR_3903 (EC 6.3.5.4), encoded by ASNS. PMID 4216348.
- asparagine + H2O -> aspartate + H+ + NH3 in the cytosol. HMR_4172 (EC 3.5.1.1, 3.5.1.38), encoded by ASRGL1. PMID 4311065, 4894450.
- aspartate -> fumarate + H+ + NH3 in the cytosol. HMR_3831 (EC 4.3.1.1), encoded by FH.
- glutamine + pyruvate -> 2-oxoglutaramate + alanine in the cytosol. HMR_4196 (EC 2.6.1.15, 2.6.1.63), encoded by KYAT1. PMID 12850267, 1296212, 3003500, 4762917, 4797019, 4822504, 5059882.
- 2-oxoglutaramate + H2O -> AKG + H+ + NH3 in the cytosol. HMR_4114 (EC 3.5.1.3), encoded by NIT2. PMID 3003502, 319948, 4436326, 5114531, 894284.

Genes: GLUD1, ASS1, ASL, CRCP, ALDH4A1, GOT2, GOT1, FH, ASRGL1, GSR, GLUL, GLS, GLS2, ASNS, GPT2, NIT2, KYAT1, KYAT3, LDHA, GAD1, ABAT, PLPBP, ASPNAT, ALDH5A1